Cardiolipin Biosynthesis CL(14:0/a-15:0/a-17:0/23:0) (SMP0221709)

Organism: Homo sapiens
Category: Metabolite Pathway / Metabolic

Description
Cardiolipin (CL) is an important component of the inner mitochondrial membrane where it constitutes about 20% of the total lipid composition. It is essential for the optimal function of numerous enzymes that are involved in mitochondrial energy metabolism (Wikipedia). Cardiolipin biosynthesis occurs mainly in the mitochondria, but there also exists an alternative synthesis route for CDP-diacylglycerol that takes place in the endoplasmic reticulum. This second route may supplement this pathway. All membrane-localized enzymes are coloured dark green in the image. First, dihydroxyacetone phosphate (or glycerone phosphate) from glycolysis is used by the cytosolic enzyme glycerol-3-phosphate dehydrogenase [NAD(+)] to synthesize sn-glycerol 3-phosphate. Second, the mitochondrial outer membrane enzyme glycerol-3-phosphate acyltransferase esterifies an acyl-group to the sn-1 position of sn-glycerol 3-phosphate to form 1-acyl-sn-glycerol 3-phosphate (lysophosphatidic acid or LPA). Third, the enzyme 1-acyl-sn-glycerol-3-phosphate acyltransferase converts LPA into phosphatidic acid (PA or 1,2-diacyl-sn-glycerol 3-phosphate) by esterifying an acyl-group to the sn-2 position of the glycerol backbone. PA is then transferred to the inner mitochondrial membrane to continue cardiolipin synthesis. Fourth, magnesium-dependent phosphatidate cytidylyltransferase catalyzes the conversion of PA into CDP-diacylglycerol. Fifth, CDP-diacylglycerol--glycerol-3-phosphate 3-phosphatidyltransferase synthesizes phosphatidylglycerophosphate (PGP). Sixth, phosphatidylglycerophosphatase and protein-tyrosine phosphatase dephosphorylates PGP to form phosphatidylglycerol (PG). Last, cardiolipin synthase catalyzes the synthesis of cardiolipin by transferring a phosphatidyl group from a second CDP-diacylglycerol to PG. It requires a divalent metal cation cofactor.

References
PMID 16678169, PMID 21173190, PMID 22409430, PMID 18238778, PMID 24549054, PMID 7772607, PMID 14702039, PMID 17974005